Pyrimidine catabolism in Salmonella enterica subsp enterica serovar Agona str 31 H 09
Subsystem of AGORA2 Salmonella enterica subsp enterica serovar Agona str 31 H 09, a genome-scale metabolic model of Salmonella enterica subsp enterica serovar Agona str 31 H 09, version 2.01. It holds 16 reactions and 21 genes.

1. ATP:2-deoxy-5-hydroxymethylcytidine-5-diphosphate phosphotransferase
   2-Deoxy-5-hydroxymethylcytidine-5-diphosphate + ATP <-> 2-Deoxy-5-hydroxymethylcytidine-5-triphosphate + ADP  (cytosol)
   Genes: WP_000963846.1

2. Cytosine Deaminase, EC 3.5.4.1
   cytosine + H2O + H+ -> Ammonium + uracil  (cytosol)
   Genes: SA31_RS25265 or WP_001180680.1
   Rhea 20608; KEGG R00974; MetaNetX MNXR96927

3. Pyrimidine-Nucleoside Phosphorylase (Uracil), EC 2.4.2.2, 2.4.2.3
   phosphate + Uridine <-> alpha-D-Ribose 1-phosphate + uracil  (cytosol)
   Genes: WP_001182428.1 or WP_000045169.1 or SA31_RS25440
   Rhea 24391; KEGG R01876; MetaNetX MNXR103377

4. dCTP aminohydrolase (dUMP-forming)
   dCTP + 2 H2O -> dUMP + Ammonium + Diphosphate  (cytosol)
   Genes: WP_000553527.1 or SA31_RS21105
   MetaNetX MNXR93919

5. 5-Nucleotidase (dUMP), EC 3.1.3.5, 3.1.3.89
   dUMP + H2O -> Deoxyuridine + phosphate  (cytosol)
   Genes: (SA31_RS10550 or SA31_RS23570 or SA31_RS24425) or SA31_RS08365
   Rhea 29358; KEGG R02102; MetaNetX MNXR102028

6. Dihydropyrimidinase (5, 6-Dihydrouracil), EC 3.5.2.2
   5,6-dihydrouracil + H2O -> N-carbamoyl-beta-alaninate + H+  (cytosol)
   Genes: SA31_RS15355
   Rhea 16124; KEGG R02269; MetaNetX MNXR97432

7. Dihydropyrimidinase (Dihydrothymine), EC 3.5.2.2
   5,6-dihydrothymine + H2O -> 3-Ureidoisobutyrate + H+  (cytosol)
   Genes: SA31_RS15355
   MetaNetX MNXR97433

8. DUTP Diphosphatase, EC 3.6.1.-, 3.6.1.23, 3.6.1.9
   dUTP + H2O -> dUMP + H+ + Diphosphate  (cytosol)
   Genes: (WP_000976078.1 or SA31_RS13735) or (WP_001281933.1 or SA31_RS24670 or WP_001747665.1)
   Rhea 10251; KEGG R02100; MetaNetX MNXR97822

9. 5-Methylcytosine aminohydrolase, EC 3.5.4.1
   5-Methylcytosine + H2O + H+ -> Ammonium + Thymine  (cytosol)
   Genes: SA31_RS25265 or WP_001180680.1
   MetaNetX MNXR83288

10. Thymidine Phosphorylase, EC 2.4.2.2, 2.4.2.4
   phosphate + Thymidine <-> 2-Deoxy-D-ribose 1-phosphate + Thymine  (cytosol)
   Genes: WP_000477840.1 or SA31_RS24110
   KEGG R01570; MetaNetX MNXR104887

11. 5-Nucleotidase (UMP), EC 3.1.3.5
   H2O + UMP -> phosphate + Uridine  (cytosol)
   Genes: SA31_RS23570 or SA31_RS10550 or SA31_RS24425
   Rhea 29362; KEGG R00963; MetaNetX MNXR102032

12. 5-Nucleotidase (dCMP), EC 3.1.3.5, 3.1.3.89
   dCMP + H2O -> Deoxycytidine + phosphate  (cytosol)
   Genes: SA31_RS10550 or SA31_RS23570 or SA31_RS24425
   Rhea 29366; KEGG R01664; MetaNetX MNXR102033

13. Deoxycytidine Deaminase, EC 3.5.4.5
   Deoxycytidine + H2O + H+ -> Deoxyuridine + Ammonium  (cytosol)
   Genes: (WP_000553527.1 or SA31_RS21105) or SA31_RS10315
   Rhea 13436; KEGG R02485; MetaNetX MNXR97207

14. 5-Nucleotidase (CMP), EC 3.1.3.5, 3.1.3.91
   CMP + H2O -> Cytidine + phosphate  (cytosol)
   Genes: SA31_RS24425 or SA31_RS23570 or SA31_RS10550
   Rhea 29370; KEGG R00511; MetaNetX MNXR102034

15. Cytidine Deaminase, EC 3.5.4.5
   Cytidine + H2O + H+ -> Ammonium + Uridine  (cytosol)
   Genes: (SA31_RS21105 or WP_000553527.1) or SA31_RS10315
   Rhea 16072; KEGG R01878; MetaNetX MNXR97039

16. 5-Nucleotidase (dTMP), EC 3.1.3.35, 3.1.3.5, 3.1.3.89
   dTMP + H2O -> phosphate + Thymidine  (cytosol)
   Genes: SA31_RS24425 or SA31_RS10550 or SA31_RS23570
   Rhea 11083; KEGG R01569; MetaNetX MNXR102035

Genes: WP_000963846.1, SA31_RS25265, WP_001180680.1, SA31_RS21105, WP_000553527.1, SA31_RS10315, SA31_RS15355, WP_000976078.1, SA31_RS13735, WP_001281933.1, SA31_RS24670, WP_001747665.1, SA31_RS10550, SA31_RS23570, SA31_RS24425, SA31_RS08365, WP_001182428.1, WP_000045169.1, SA31_RS25440, WP_000477840.1, SA31_RS24110